One subsystem of Path2Models BMID000000140411, a genome-scale metabolic model of Treponema azotonutricium (strain ATCC BAA-888 / DSM 13862 / ZAS-9): 79 reactions and 58 genes.
The model assigns no subsystems; reactions are grouped by the KEGG pathway of their KEGG reaction, so a group may be only a fragment of its pathway. Arrows are two-way because the pipeline did not curate directions.

- UDP + ADP ⇌ ATP + UMP(2-) in the intracellular. ATP:UMP phosphotransferase (EC 2.7.4.14, 2.7.4.22, 2.7.4.25, 2.7.4.4), encoded by TREAZ_0774 or TREAZ_0699 or MetaCyc_GHPL_1565_MONOMER or MetaCyc_GHPL_1640_MONOMER. KEGG R00158.
- uracil + 5-phosphoribosyl diphosphate ⇌ diphosphate(3-) + UMP(2-) in the intracellular. UMP:diphosphate phospho-alpha-D-ribosyltransferase (EC 2.4.2.9), encoded by TREAZ_0578 or MetaCyc_GHPL_1760_MONOMER. KEGG R00966.
- orotate + 5-phosphoribosyl diphosphate ⇌ diphosphate(3-) + orotidine 5'-phosphate(3-) in the intracellular. Orotidine-5'-phosphate:diphosphate phospho-alpha-D-ribosyl-transferase (EC 2.4.2.10), encoded by TREAZ_2126 or MetaCyc_GHPL_214_MONOMER. KEGG R01870.
- H(+) + orotidine 5'-phosphate(3-) ⇌ CO(2) + UMP(2-) in the intracellular. orotidine-5'-phosphate carboxy-lyase (UMP-forming) (EC 4.1.1.23), encoded by TREAZ_2121 or MetaCyc_GHPL_219_MONOMER. KEGG R00965.
- 2 H(+) + H2O + N-carbamoyl-beta-alaninate ⇌ CO(2) + beta-alanine zwitterion + NH4(+) in the intracellular. N-Carbamoyl-beta-alanine amidohydrolase (EC 3.5.1.6), no gene assigned. KEGG R00905.
- 2 H(+) + CTP(3-) + ADP + phosphate ⇌ UTP (3-) + NH4(+) + ATP in the intracellular. UTP:ammonia ligase (ADP-forming) (EC 6.3.4.2), encoded by TREAZ_1875. KEGG R00571.
- H(+) + H2O + cytidine ⇌ NH4(+) + uridine in the intracellular. Cytidine aminohydrolase (EC 3.5.4.5), encoded by TREAZ_0854 or MetaCyc_GHPL_1486_MONOMER. KEGG R01878.
- H(+) + H2O + dCMP(2-) ⇌ NH4(+) + dUMP in the intracellular. dCMP aminohydrolase (EC 3.5.4.12, 3.5.4.14), encoded by TREAZ_0951. KEGG R01663.
- H(+) + (6R)-5,10-methylenetetrahydrofolate + dUMP + NADPH ⇌ dTMP + NADP(+) + (6S)-5,6,7,8-tetrahydrofolate in the intracellular. 5,10-methylenetetrahydrofolate,NADPH:dUMP C-methyltransferase (EC 2.1.1.148), encoded by TREAZ_1782 or MetaCyc_GHPL_559_MONOMER. KEGG R06613.
- (6R)-5,10-methylenetetrahydrofolate + dUMP ⇌ dTMP + dihydrofolate(2-) in the intracellular. 5,10-Methylenetetrahydrofolate:dUMP C-methyltransferase (EC 2.1.1.45), encoded by TREAZ_2832 or MetaCyc_GHPL_3170_MONOMER. KEGG R02101.
- dTDP + ADP ⇌ dTMP + ATP in the intracellular. ATP:dTMP phosphotransferase (EC 2.7.4.12, 2.7.4.9), encoded by TREAZ_0555 or MetaCyc_GHPL_1783_MONOMER. KEGG R02094.
- H2O + dTMP ⇌ thymidine + phosphate in the intracellular. Thymidylate 5'-phosphohydrolase (EC 3.1.3.35, 3.1.3.5), encoded by TREAZ_0454 or TREAZ_3585. KEGG R01569.
- thymidine + phosphate ⇌ thymine + 2-deoxy-alpha-D-ribose 1-phosphate(2-) in the intracellular. thymidine:phosphate deoxy-alpha-D-ribosyltransferase (EC 2.4.2.2, 2.4.2.4), encoded by MetaCyc_GHPL_1128_MONOMER. KEGG R01570.
- 2'-deoxyuridine + phosphate ⇌ uracil + 2-deoxy-alpha-D-ribose 1-phosphate(2-) in the intracellular. deoxyuridine:orthophosphate 2-deoxy-D-ribosyltransferase (EC 2.4.2.1, 2.4.2.2, 2.4.2.23, 2.4.2.4), encoded by TREAZ_2940 or TREAZ_3567 or MetaCyc_GHPL_1128_MONOMER. KEGG R02484.
- uridine + phosphate ⇌ uracil + alpha-D-ribose 1-phosphate(2-) in the intracellular. Uridine:phosphate alpha-D-ribosyltransferase (EC 2.4.2.2, 2.4.2.3), encoded by MetaCyc_GHPL_1128_MONOMER. KEGG R01876.
- cytidine + phosphate ⇌ alpha-D-ribose 1-phosphate(2-) + cytosine in the intracellular. Cytidine:orthophosphate alpha-D-ribosyltransferase (EC 2.4.2.2), encoded by TREAZ_1211. KEGG R02296.
- H2O + cytidine ⇌ beta-D-ribose + cytosine in the intracellular. Cytidine ribohydrolase (EC 3.2.2.1, 3.2.2.3, 3.2.2.8), encoded by TREAZ_1211. KEGG R02137.
- H(+) + H2O + cytosine ⇌ NH4(+) + uracil in the intracellular. Cytosine aminohydrolase (EC 3.5.4.1), no gene assigned. KEGG R00974.
- H(+) + H2O + 2'-deoxycytidine ⇌ NH4(+) + 2'-deoxyuridine in the intracellular. Deoxycytidine aminohydrolase (EC 3.5.4.14, 3.5.4.5), encoded by TREAZ_0854. KEGG R02485.
- H(+) + H2O + dCTP(3-) ⇌ NH4(+) + dUTP(3-) in the intracellular. dCTP aminohydrolase (EC 3.5.4.13, 3.5.4.14), no gene assigned. KEGG R02325.
- 2 H(+) + dUDP + UMP(2-) ⇌ uridine + dUTP(3-) in the intracellular. dUTP:uridine 5'-phosphotransferase (EC 2.7.1.48), encoded by TREAZ_0886. KEGG R02332.
- 2 H(+) + CMP + dUDP ⇌ cytidine + dUTP(3-) in the intracellular. dUTP:cytidine 5'-phosphotransferase (EC 2.7.1.48), encoded by TREAZ_0886. KEGG R02372.
- H(+) + CMP + ADP ⇌ ATP + cytidine in the intracellular. ATP:cytidine 5'-phosphotransferase (EC 2.7.1.-, 2.7.1.48, 2.7.1.76), encoded by TREAZ_0886. KEGG R00513.
- 2 H(+) + UDP + CMP ⇌ UTP (3-) + cytidine in the intracellular. UTP:cytidine 5'-phosphotransferase (EC 2.7.1.48), encoded by TREAZ_0886. KEGG R00516.
- H(+) + cytidine + GTP ⇌ H(+) + GDP(2-) + CMP in the intracellular. GTP:cytidine 5'-phosphotransferase (EC 2.7.1.-, 2.7.1.48), encoded by TREAZ_0886. KEGG R00517.
- H(+) + uridine + GTP ⇌ H(+) + GDP(2-) + UMP(2-) in the intracellular. GTP:uridine 5'-phosphotransferase (EC 2.7.1.48), encoded by TREAZ_0886 or MetaCyc_GHPL_1454_MONOMER. KEGG R00968.
- H(+) + ADP + UMP(2-) ⇌ uridine + ATP in the intracellular. ATP:uridine 5'-phosphotransferase (EC 2.7.1.48), encoded by TREAZ_0886 or MetaCyc_GHPL_1454_MONOMER. KEGG R00964.
- 2 H(+) + UDP + UMP(2-) ⇌ UTP (3-) + uridine in the intracellular. UTP:uridine 5'-phosphotransferase (EC 2.7.1.48), encoded by TREAZ_0886. KEGG R00967.
- 2 H(+) + UMP(2-) + IDP ⇌ uridine + ITP(3-) in the intracellular. ITP:uridine 5'-phosphotransferase (EC 2.7.1.48), encoded by TREAZ_0886. KEGG R00970.
- 2 H(+) + CMP + IDP ⇌ cytidine + ITP(3-) in the intracellular. ITP:cytidine 5'-phosphotransferase (EC 2.7.1.48), encoded by TREAZ_0886. KEGG R00962.
- H(+) + CMP + dADP ⇌ dATP + cytidine in the intracellular. dATP:cytidine 5'-phosphotransferase (EC 2.7.1.48), encoded by TREAZ_0886. KEGG R01548.
- 2 H(+) + CMP + dGDP ⇌ cytidine + dGTP(3-) in the intracellular. dGTP:cytidine 5'-phosphotransferase (EC 2.7.1.48), encoded by TREAZ_0886. KEGG R02091.
- 2 H(+) + dTDP + CMP ⇌ cytidine + dTTP(3-) in the intracellular. dTTP:cytidine 5'-phosphotransferase (EC 2.7.1.48), encoded by TREAZ_0886. KEGG R02096.
- 2 H(+) + CMP + dCDP ⇌ cytidine + dCTP(3-) in the intracellular. dCTP:cytidine 5'-phosphotransferase (EC 2.7.1.48), encoded by TREAZ_0886. KEGG R02371.
- H2O + CMP ⇌ cytidine + phosphate in the intracellular. Cytidine-5'-monophosphate phosphohydrolase (EC 3.1.3.1, 3.1.3.2, 3.1.3.5), encoded by TREAZ_0454 or TREAZ_3585. KEGG R00511.
- 2 H(+) + dCDP + UMP(2-) ⇌ uridine + dCTP(3-) in the intracellular. dCTP:uridine 5'-phosphotransferase (EC 2.7.1.48), encoded by TREAZ_0886. KEGG R02327.
- thioredoxin + CTP(3-) ⇌ thioredoxin disulfide + H2O + dCTP(3-) in the intracellular. 2'-Deoxyuridine 5'-triphosphate:oxydized-thioredoxin 2'-oxidoreductase (EC 1.17.4.2), encoded by TREAZ_0747. KEGG R02022.
- H(+) + ATP + dCDP ⇌ dCTP(3-) + ADP in the intracellular. ATP:dCDP phosphotransferase (EC 2.7.4.6), encoded by TREAZ_2194 or MetaCyc_GHPL_146_MONOMER or MetaCyc_GHPL_1240_MONOMER. KEGG R02326.
- diphosphate(3-) + DNA ⇌ dCTP(3-) + DNA in the intracellular. Deoxycytidine triphosphate:DNA deoxynucleotidyltransferase (DNA-directed) (EC 2.7.7.7), encoded by TREAZ_0939 or TREAZ_1347 or TREAZ_1792 or TREAZ_2338 or TREAZ_2726 or TREAZ_3101. KEGG R00377.
- diphosphate(3-) + DNA ⇌ dTTP(3-) + DNA in the intracellular. deoxythymidine triphosphate:DNA deoxynucleotidyltransferase (DNA-directed) (EC 2.7.7.7), encoded by TREAZ_0939 or TREAZ_1347 or TREAZ_1792 or TREAZ_2338 or TREAZ_2726 or TREAZ_3101. KEGG R00378.
- 2 H(+) + dTDP + UMP(2-) ⇌ uridine + dTTP(3-) in the intracellular. dTTP:uridine 5'-phosphotransferase (EC 2.7.1.48), encoded by TREAZ_0886. KEGG R02097.
- H(+) + dTDP + ATP ⇌ dTTP(3-) + ADP in the intracellular. ATP:dTDP phosphotransferase (EC 2.7.4.6), encoded by TREAZ_2194 or MetaCyc_GHPL_146_MONOMER or MetaCyc_GHPL_1240_MONOMER. KEGG R02093.
- H(+) + dADP + UMP(2-) ⇌ dATP + uridine in the intracellular. dATP:uridine 5'-phosphotransferase (EC 2.7.1.48), encoded by TREAZ_0886. KEGG R01549.
- 2 H(+) + dGDP + UMP(2-) ⇌ uridine + dGTP(3-) in the intracellular. dGTP:uridine 5'-phosphotransferase (EC 2.7.1.48), encoded by TREAZ_0886. KEGG R01880.
- H2O + UMP(2-) ⇌ uridine + phosphate in the intracellular. Uridine 5'-monophosphate phosphohydrolase (EC 3.1.3.1, 3.1.3.2, 3.1.3.25, 3.1.3.31, 3.1.3.5, 3.1.4.16), encoded by TREAZ_0454 or TREAZ_3585. KEGG R00963.
- H(+) + thioredoxin disulfide + NADPH ⇌ thioredoxin + NADP(+) in the intracellular. NADPH:oxidized-thioredoxin oxidoreductase (EC 1.6.4.5, 1.8.1.9), encoded by TREAZ_2380 or MetaCyc_GHPL_3622_MONOMER. KEGG R02016.
- H(+) + uracil + NADPH ⇌ NADP(+) + 5,6-dihydrouracil in the intracellular. 5,6-Dihydrouracil:NADP+ oxidoreductase (EC 1.3.1.1, 1.3.1.2), no gene assigned. KEGG R00978.
- H2O + 5,6-dihydrouracil ⇌ H(+) + N-carbamoyl-beta-alaninate in the intracellular. 5,6-Dihydrouracil amidohydrolase (EC 3.5.2.2), encoded by MetaCyc_GHPL_3062_MONOMER. KEGG R02269.
- H(+) + thymine + NADPH ⇌ NADP(+) + 5,6-dihydrothymine in the intracellular. 5,6-Dihydrothymine:NADP+ oxidoreductase (EC 1.3.1.2), encoded by MetaCyc_GHPL_215_MONOMER. KEGG R01415.
- H2O + 5,6-dihydrothymine ⇌ H(+) + 3-ureido-isobutyrate in the intracellular. 5,6-Dihydrothymine amidohydrolase (EC 3.5.2.2), encoded by MetaCyc_GHPL_3062_MONOMER. KEGG R03055.
- thioredoxin disulfide + H2O + dUTP(3-) ⇌ UTP (3-) + thioredoxin in the intracellular. 2'-Deoxyuridine 5'-triphosphate:oxydized-thioredoxin 2'-oxidoreductase (EC 1.17.4.2), encoded by TREAZ_0747. KEGG R02023.
- thioredoxin + CDP ⇌ thioredoxin disulfide + H2O + dCDP in the intracellular. 2'-Deoxycytidine diphosphate:oxidized-thioredoxin 2'-oxidoreductase (EC 1.17.4.1), no gene assigned. KEGG R02024.
- dCDP + ADP ⇌ dCMP(2-) + ATP in the intracellular. ATP:dCMP phosphotransferase (EC 2.7.4.14, 2.7.4.25, 2.7.4.-), encoded by TREAZ_0699 or MetaCyc_GHPL_1640_MONOMER. KEGG R01665.
- H2O + dCMP(2-) ⇌ 2'-deoxycytidine + phosphate in the intracellular. 2'-Deoxycytidine 5'-monophosphate phosphohydrolase (EC 3.1.3.-, 3.1.3.5), encoded by TREAZ_0454 or TREAZ_3585. KEGG R01664.
- H2O + dCDP ⇌ H(+) + dCMP(2-) + phosphate in the intracellular. dCDP nucleotidohydrolase (EC 3.6.1.12, 3.6.1.15, 3.6.1.19, 3.6.1.6, 3.6.1.9), encoded by TREAZ_0699. KEGG R01667.
- thioredoxin + UDP ⇌ thioredoxin disulfide + H2O + dUDP in the intracellular. 2'-Deoxyuridine 5'-diphosphate:oxidized-thioredoxin 2'-oxidoreductase (EC 1.17.4.1), no gene assigned. KEGG R02018.
- H(+) + ATP + dUDP ⇌ dUTP(3-) + ADP in the intracellular. ATP:dUDP phosphotransferase (EC 2.7.4.6), encoded by TREAZ_2194. KEGG R02331.
- H2O + dUTP(3-) ⇌ H(+) + diphosphate(3-) + dUMP in the intracellular. dUTP nucleotidohydrolase (EC 3.6.1.19, 3.6.1.23), encoded by TREAZ_0540 or TREAZ_0155 or MetaCyc_GHPL_1798_MONOMER. KEGG R02100.
- dUDP + ADP ⇌ dUMP + ATP in the intracellular. ATP:dUMP phosphotransferase (EC 2.7.4.14, 2.7.4.22, 2.7.4.25, 2.7.4.4, 2.7.4.9, 2.7.4.-), encoded by TREAZ_0555. KEGG R02098.
- diphosphate(3-) + A 3'-phosphopolynucleotide ⇌ UTP (3-) + A 3'-phosphopolynucleotide in the intracellular. UTP:RNA uridylyltransferase (EC 2.7.7.48, 2.7.7.52, 2.7.7.6), encoded by TREAZ_1282 or TREAZ_1283 or TREAZ_2675. KEGG R00443.
- UDP + A 3'-phosphopolynucleotide ⇌ A 3'-phosphopolynucleotide + phosphate in the intracellular. polyribonucleotide:phosphate uridylyltransferase (EC 2.7.7.8), encoded by TREAZ_0541. KEGG R00438.
- A 3'-phosphopolynucleotide + CTP(3-) ⇌ diphosphate(3-) + A 3'-phosphopolynucleotide in the intracellular. CTP:RNA cytidylyltransferase (DNA-directed) (EC 2.7.7.48, 2.7.7.6), encoded by TREAZ_1282 or TREAZ_1283 or TREAZ_2675. KEGG R00442.
- CDP + A 3'-phosphopolynucleotide ⇌ A 3'-phosphopolynucleotide + phosphate in the intracellular. polyribonucleotide:phosphate cytidylyltransferase (EC 2.7.7.8), encoded by TREAZ_0541. KEGG R00440.
- H(+) + diphosphate(3-) + UMP(2-) ⇌ UTP (3-) + H2O in the intracellular. Uridine triphosphate pyrophosphohydrolase (EC 3.1.3.31, 3.1.4.1, 3.6.1.19, 3.6.1.23, 3.6.1.8, 3.6.1.9), encoded by TREAZ_0155. KEGG R00662.
- H(+) + UDP + ATP ⇌ UTP (3-) + ADP in the intracellular. ATP:UDP phosphotransferase (EC 2.7.4.6), encoded by TREAZ_2194 or MetaCyc_GHPL_146_MONOMER or MetaCyc_GHPL_1240_MONOMER. KEGG R00156.
- 2 H(+) + CTP(3-) + ADP + L-glutamate + phosphate ⇌ UTP (3-) + H2O + ATP + L-glutamine zwitterion in the intracellular. UTP:L-glutamine amido-ligase (ADP-forming) (EC 6.3.4.2), encoded by TREAZ_1875 or MetaCyc_GHPL_465_MONOMER. KEGG R00573.
- H2O + 2 ATP + L-glutamine zwitterion + bicarbonate ⇌ 2 H(+) + carbamoyl phosphate(2-) + 2 ADP + L-glutamate + phosphate in the intracellular. hydrogen-carbonate:L-glutamine amido-ligase (ADP-forming, carbamate-phosphorylating) (EC 6.3.5.5), no gene assigned. KEGG R00575.
- H(+) + N-carbamoyl-L-aspartate(2-) + phosphate ⇌ carbamoyl phosphate(2-) + L-aspartate(1-) in the intracellular. carbamoyl-phosphate:L-aspartate carbamoyltransferase (EC 2.1.3.2), encoded by TREAZ_2116 or TREAZ_2117 or MetaCyc_GHPL_224_MONOMER. KEGG R01397.
- H(+) + H(+) + UDP + phosphate ⇌ UTP (3-) + H2O in the intracellular. UTP phosphohydrolase (EC 3.1.3.31, 3.1.3.8, 3.6.1.15, 3.6.1.28, 3.6.1.3, 3.6.1.39, 3.6.1.5, 3.6.1.6, 3.6.1.9, 3.6.3.44, 3.6.4.1, 3.6.4.12, 3.6.4.13, 3.6.4.2, 3.6.4.8, 3.6.4.9), no gene assigned. KEGG R00159.
- UDP + H2O ⇌ H(+) + UMP(2-) + phosphate in the intracellular. UDP phosphohydrolase (EC 3.1.3.31, 3.6.1.15, 3.6.1.22, 3.6.1.42, 3.6.1.5, 3.6.1.6, 3.6.1.9, 3.6.4.9), no gene assigned. KEGG R00155.
- H(+) + dTMP + ADP ⇌ ATP + thymidine in the intracellular. ATP:thymidine 5'-phosphotransferase (EC 2.7.1.21), no gene assigned. KEGG R01567.
- orotate + succinate(2-) ⇌ (S)-dihydroorotate + fumarate(2-) in the intracellular. (S)-dihydroorotate:fumarate oxidoreductase (EC 1.3.98.1), encoded by TREAZ_2125 or MetaCyc_GHPL_3204_MONOMER or MetaCyc_GHPL_215_MONOMER. KEGG R01867.
- H2O + (S)-dihydroorotate ⇌ H(+) + N-carbamoyl-L-aspartate(2-) in the intracellular. (S)-dihydroorotate amidohydrolase (EC 3.5.2.3), encoded by TREAZ_2118 or MetaCyc_GHPL_222_MONOMER. KEGG R01993.
- orotate + a quinol ⇌ a quinone + (S)-dihydroorotate in the intracellular. (S)-dihydroorotate:quinone oxidoreductase (EC 1.3.5.2), encoded by TREAZ_2125. KEGG R01868.
- H(+) + NADH(2-) + orotate ⇌ (S)-dihydroorotate + NAD(+) in the intracellular. (S)-dihydroorotate:NAD+ oxidoreductase (EC 1.3.1.14, 1.3.3.2, 1.3.99.11), encoded by TREAZ_2125 or MetaCyc_GHPL_216_MONOMER or MetaCyc_GHPL_3204_MONOMER. KEGG R01869.
- H(+) + CDP + ATP ⇌ CTP(3-) + ADP in the intracellular. ATP:CDP phosphotransferase (EC 2.7.4.3, 2.7.4.6), encoded by TREAZ_2194 or MetaCyc_GHPL_146_MONOMER or MetaCyc_GHPL_1240_MONOMER. KEGG R00570.
- H2O + CTP(3-) ⇌ H(+) + CDP + phosphate in the intracellular. CTP phosphohydrolase (EC 3.1.3.2, 3.1.3.8, 3.1.4.16, 3.1.4.37, 3.6.1.15, 3.6.1.28, 3.6.1.3, 3.6.1.5, 3.6.1.6, 3.6.1.9, 3.6.3.44, 3.6.4.1, 3.6.4.12, 3.6.4.13, 3.6.4.2, 3.6.4.8, 3.6.4.9), no gene assigned. KEGG R00569.
- CDP + ADP ⇌ ATP + CMP in the intracellular. ATP:CMP phosphotransferase (EC 2.7.4.14, 2.7.4.25, 2.7.4.3), encoded by TREAZ_0699 or MetaCyc_GHPL_1640_MONOMER. KEGG R00512.
- H2O + CDP ⇌ H(+) + CMP + phosphate in the intracellular. CDP phosphohydrolase (EC 3.1.3.2, 3.1.3.31, 3.1.4.16, 3.1.4.37, 3.6.1.15, 3.6.1.5, 3.6.1.6, 3.6.1.9, 3.6.4.9), no gene assigned. KEGG R00514.

Genes: TREAZ_0774, TREAZ_0699, MetaCyc_GHPL_1565_MONOMER, MetaCyc_GHPL_1640_MONOMER, TREAZ_1782, MetaCyc_GHPL_559_MONOMER, TREAZ_2116, TREAZ_2117, MetaCyc_GHPL_224_MONOMER, TREAZ_2118, MetaCyc_GHPL_222_MONOMER, TREAZ_2125, MetaCyc_GHPL_3204_MONOMER, MetaCyc_GHPL_215_MONOMER, TREAZ_2126, MetaCyc_GHPL_214_MONOMER, TREAZ_0541, TREAZ_1282, TREAZ_1283, TREAZ_2675, TREAZ_2194, MetaCyc_GHPL_146_MONOMER, MetaCyc_GHPL_1240_MONOMER, TREAZ_1875, MetaCyc_GHPL_465_MONOMER, TREAZ_0578, MetaCyc_GHPL_1760_MONOMER, TREAZ_0886, MetaCyc_GHPL_1454_MONOMER, TREAZ_0454, TREAZ_3585, TREAZ_0854, MetaCyc_GHPL_1486_MONOMER, TREAZ_1211, TREAZ_2380, MetaCyc_GHPL_3622_MONOMER, TREAZ_0747, TREAZ_0939, TREAZ_1347, TREAZ_1792, TREAZ_2338, TREAZ_2726, TREAZ_3101, TREAZ_0951, TREAZ_0540, TREAZ_0155, MetaCyc_GHPL_1798_MONOMER, TREAZ_0555, TREAZ_2940, TREAZ_3567, MetaCyc_GHPL_1128_MONOMER, TREAZ_2832, MetaCyc_GHPL_3170_MONOMER, MetaCyc_GHPL_1783_MONOMER, TREAZ_2121, MetaCyc_GHPL_219_MONOMER, MetaCyc_GHPL_216_MONOMER, MetaCyc_GHPL_3062_MONOMER

Subsystem: Pyrimidine metabolism